AGORA2 Streptococcus agalactiae LMG 15095: Pyruvate metabolism
Organism: Streptococcus agalactiae LMG 15095
22 reactions and 36 genes.

1. acetate kinase (ACKr), EC 2.7.2.1
   Acetate + ATP <-> Acetyl phosphate + ADP  (cytosol)
   Genes: SAG0091_RS116105 or WP_000047534.1

2. phosphotransacetylase (PTAr), EC 2.3.1.8
   Acetyl-CoA + phosphate <-> Acetyl phosphate + CoA  (cytosol)
   Genes: SAG0091_RS117330 or WP_032456148.1

3. acetoin dehydrogenase (ACTD), EC 1.1.1.5
   (R)-Acetoin + NAD+ -> Diacetyl + H+ + NADH  (cytosol)
   Genes: SAG0091_RS113870

4. (R)-Acetoin racemase (ACTNR)
   (R)-Acetoin <-> (S)-Acetoin  (cytosol)
   Genes: rpe or SAG0091_RS112010

5. alcohol dehydrogenase (glycerol) (ALCD19), EC 1.1.1.1
   D-Glyceraldehyde + H+ + NADH <-> Glycerol + NAD+  (cytosol)
   Genes: QOR44_RS07990 or SAG0091_RS113695 or SAG0091_RS113700

6. S lactate acetaldehyde lyase formate forming (LACL)
   L-lactate -> Acetaldehyde + Formate  (cytosol)
   Genes: SAG0091_RS114375

7. acetaldehyde dehydrogenase (acetylating) (ACALD), EC 1.2.1.10
   Acetaldehyde + CoA + NAD+ <-> Acetyl-CoA + H+ + NADH  (cytosol)
   Genes: SAG0091_RS113695

8. Acetyl-CoA:carbon-dioxide ligase (ADP-forming) (ACCOACL), EC 6.4.1.2
   Acetyl-CoA + Carboxybiotin-carboxyl-carrier protein -> Holocarboxylase (biotin covalent bound to Lys residue of apoC) + Malonyl-CoA  (cytosol)
   Genes: SAG0091_RS118850 and SAG0091_RS118855

9. L-Lactate dehydrogenase, irreversible (L_LACD)
   2 Ferricytochrome c + L-lactate -> 2 Ferrocytochrome C + 2 H+ + Pyruvate  (cytosol)
   Genes: QOR44_RS04470 or WP_000197055.1 or SAG0091_RS113025 or SAG0091_RS116650

10. 2-aceto-2-hydroxybutanoate synthase (ACHBS), EC 2.2.1.6
   2-Oxobutanoate + H+ + Pyruvate -> (S)-2-Aceto-2-hydroxybutanoate + CO2  (cytosol)
   Genes: WP_000140341.1

11. D-Lactate Dehydrogenase (LDH_D), EC 1.1.1.28
   D-lactate + NAD+ <-> H+ + NADH + Pyruvate  (cytosol)
   Genes: SAG0091_RS115510 or SAG0091_RS115510

12. pyruvate formate lyase (PFL), EC 2.3.1.54
   CoA + Pyruvate -> Acetyl-CoA + Formate  (cytosol)
   Genes: (SAG0091_RS111785 or SAG0091_RS112915) or (SAG0091_RS111070 or SAG0091_RS112885)

13. L-Lactate dehydrogenase (ubiquinone) (L_LACD2), EC 1.1.2.3
   L-lactate + Ubiquinone-8 -> Pyruvate + Ubiquinol-8  (cytosol)
   Genes: QOR44_RS04470 or SAG0091_RS116650 or SAG0091_RS113025 or WP_000197055.1

14. L-Lactate dehydrogenase (menaquinone) (L_LACD3), EC 1.1.2.3
   L-lactate + Menaquinone 8 -> Menaquinol 8 + Pyruvate  (cytosol)
   Genes: SAG0091_RS116650 or WP_000197055.1 or SAG0091_RS113025 or QOR44_RS04470

15. Malic Enzyme (NADP) (ME2), EC 1.1.1.40
   L-malate + NADP+ -> CO2 + NADPH + Pyruvate  (cytosol)
   Genes: SAG0091_RS119595

16. phosphoenolpyruvate carboxylase, reversible (PPCr), EC 4.1.1.31
   H+ + Oxaloacetate + phosphate <-> CO2 + H2O + Phosphoenolpyruvate  (cytosol)
   Genes: WP_000019275.1 or SAG0091_RS117900

17. Dihydroxyacetone phosphotransferase (DHAPT), EC 2.7.1.121
   glycerone + Phosphoenolpyruvate -> Dihydroxyacetone phosphate + Pyruvate  (cytosol)
   Genes: SAG0091_RS111450 or SAG0091_RS111450 or SAG0091_RS111445 or SAG0091_RS111440

18. Pyrophosphate:acetate phosphotransferase (PPIACPT)
   Acetate + Diphosphate -> Acetyl phosphate + phosphate  (cytosol)
   Genes: SAG0091_RS114645 or WP_001074356.1 or SAG0091_RS114955 or WP_000237850.1

19. D-Lactate dehydrogenase irreversible (D_LACD), EC 1.1.2.4, 1.1.2.5
   2 Ferricytochrome c + D-lactate -> 2 Ferrocytochrome C + 2 H+ + Pyruvate  (cytosol)
   Genes: SAG0091_RS115510

20. Hydroxyacylglutathione Hydrolase (GLYOX), EC 3.1.2.6
   H2O + (R)-S-lactoylglutathionate(1-) -> Reduced glutathione + H+ + D-lactate  (cytosol)
   Genes: SAG0091_RS113865

21. Lactoylglutathione Lyase (LGTHL), EC 4.4.1.5
   Reduced glutathione + methylglyoxal -> (R)-S-lactoylglutathionate(1-)  (cytosol)
   Genes: SAG0091_RS115260 or WP_001116201.1

22. D-lactate dehydrogenase (LDH_D2), EC 1.1.2.4
   D-lactate + Ubiquinone-8 -> Pyruvate + Ubiquinol-8  (cytosol)
   Genes: SAG0091_RS115510

Genes: SAG0091_RS113695, SAG0091_RS118850, SAG0091_RS118855, WP_000140341.1, SAG0091_RS116105, WP_000047534.1, SAG0091_RS113870, rpe, SAG0091_RS112010, QOR44_RS07990, SAG0091_RS113700, SAG0091_RS111450, SAG0091_RS111445, SAG0091_RS111440, SAG0091_RS115510, SAG0091_RS113865, SAG0091_RS114375, SAG0091_RS115260, WP_001116201.1, QOR44_RS04470, WP_000197055.1, SAG0091_RS113025, SAG0091_RS116650, SAG0091_RS119595, SAG0091_RS111785, SAG0091_RS112915, SAG0091_RS111070, SAG0091_RS112885, WP_000019275.1, SAG0091_RS117900, SAG0091_RS114645, WP_001074356.1, SAG0091_RS114955, WP_000237850.1, SAG0091_RS117330, WP_032456148.1